One subsystem of KBase model GCF_000238255.3, a genome-scale metabolic model of Pseudoalteromonas spongiae UST010723-006: 15 reactions and 16 genes.
The model file names no subsystems; reactions are grouped by the subsystem or pathway that their identifiers have in BiGG, VMH, KEGG or MetaCyc, so a group may be only a fragment of its pathway.

1. 5,6,7,8-tetrahydrobiopterin:NAD+ oxidoreductase, EC 1.5.1.34, 1.6.99.7
   NADH + H+ + Dihydrobiopterin <-> NAD + Tetrahydrobiopterin  (cytosol)
   Genes: PSPO_RS18325 and PSPO_RS15395

2. 5,6,7,8-tetrahydrobiopterin:NADP+ oxidoreductase, EC 1.5.1.34
   NADPH + H+ + Dihydrobiopterin <-> NADP + Tetrahydrobiopterin  (cytosol)
   Genes: PSPO_RS18325 and PSPO_RS15395

3. chorismate:L-glutamine aminotransferase, EC 2.6.1.85
   L-Glutamine + Chorismate <-> L-Glutamate + ADC  (cytosol)
   Genes: PSPO_RS12545 or PSPO_RS06015 or PSPO_RS05875

4. 7,8-dihydropteroate:L-glutamate ligase (ADP-forming), EC 6.3.2.12, 6.3.2.17
   ATP + L-Glutamate + Dihydropteroate -> ADP + Phosphate + H+ + Dihydrofolate  (cytosol)
   Genes: PSPO_RS09615

5. Tetrahydrofolate:L-glutamate gamma-ligase (ADP-forming), EC 6.3.2.17
   ATP + L-Glutamate + Tetrahydrofolate -> ADP + Phosphate + H+ + THF-L-glutamate  (cytosol)
   Genes: PSPO_RS09615

6. 4-amino-4-deoxychorismate pyruvate-lyase, EC 4.1.3.38
   ADC -> Pyruvate + H+ + ABEE  (cytosol)
   Genes: PSPO_RS07970

7. 2-amino-4-hydroxy-6-hydroxymethyl-7,8-dihydropteridine-diphosphate:4-aminobenzoate 2-amino-4-hydroxydihydropteridine-6-methenyltransferase, EC 2.5.1.15
   ABEE + 2-Amino-4-hydroxy-6-hydroxymethyl-7-8-dihydropteridinediphosphate -> PPi + H+ + Dihydropteroate  (cytosol)
   Genes: PSPO_RS05190

8. 2-amino-4-hydroxy-6-hydroxymethyl-7,8-dihydropteridine:4-aminobenzoate 2-amino-4-hydroxydihydropteridine-6-methenyltransferase, EC 2.5.1.15
   ABEE + 6-hydroxymethyl dihydropterin <-> H2O + Dihydropteroate  (cytosol)
   Genes: PSPO_RS05190

9. GTP 8,9-hydrolase, EC 3.5.4.16
   H2O + GTP -> Formamidopyrimidine nucleoside triphosphate  (cytosol)
   Genes: PSPO_RS17925 and PSPO_RS14210

10. formamidopyrimidine nucleoside triphosphate amidohydrolase, EC 3.5.4.16
   H2O + Formamidopyrimidine nucleoside triphosphate <-> Formate + H+ + 2,5-Diaminopyrimidine nucleoside triphosphate  (cytosol)
   Genes: PSPO_RS17925 and PSPO_RS14210

11. 2,5-Diaminopyrimidine nucleoside triphosphate mutase, EC 3.5.4.16
   2,5-Diaminopyrimidine nucleoside triphosphate <-> 2,5-Diamino-6-(5'-triphosphoryl-3',4'-trihydroxy-2'-oxopentyl)- amino-4-oxopyrimidine  (cytosol)
   Genes: PSPO_RS17925 and PSPO_RS14210

12. 2-Amino-4-hydroxy-6-(erythro-1,2,3-trihydroxypropyl) dihydropteridine triphosphate hydrolase, EC 3.5.4.16
   2,5-Diamino-6-(5'-triphosphoryl-3',4'-trihydroxy-2'-oxopentyl)- amino-4-oxopyrimidine -> H2O + 7,8-Dihydroneopterin 3'-triphosphate  (cytosol)
   Genes: PSPO_RS17925 and PSPO_RS14210

13. 2-Amino-4-hydroxy-6-(erythro-1,2,3-trihydroxypropyl) dihydropteridine triphosphate phosphohydrolase (alkaline optimum), EC 3.1.3.1
   3 H2O + 7,8-Dihydroneopterin 3'-triphosphate -> 3 Phosphate + 3 H+ + Dihydroneopterin  (cytosol)
   Genes: PSPO_RS10490 and PSPO_RS17700 and PSPO_RS16390

14. 2-amino-4-hydroxy-6-(D-erythro-1,2,3-trihydroxypropyl)-7,8-dihydropteridine glycolaldehyde-lyase, EC 4.1.2.25
   Dihydroneopterin <-> Glycolaldehyde + 6-hydroxymethyl dihydropterin  (cytosol)
   Genes: PSPO_RS02475

15. ATP:2-amino-4-hydroxy-6-hydroxymethyl-7,8-dihydropteridine 6'-pyrophosphotransferase, EC 2.7.6.3
   ATP + 6-hydroxymethyl dihydropterin <-> AMP + H+ + 2-Amino-4-hydroxy-6-hydroxymethyl-7-8-dihydropteridinediphosphate  (cytosol)
   Genes: PSPO_RS02480 and PSPO_RS02630

Genes: PSPO_RS05190, PSPO_RS02475, PSPO_RS17925, PSPO_RS14210, PSPO_RS02480, PSPO_RS02630, PSPO_RS10490, PSPO_RS17700, PSPO_RS16390, PSPO_RS18325, PSPO_RS15395, PSPO_RS07970, PSPO_RS12545, PSPO_RS06015, PSPO_RS05875, PSPO_RS09615

Subsystem: Folate biosynthesis